Tropane, piperidine and pyridine alkaloid biosynthesis in Candidatus Kinetoplastibacterium crithidii TCC036E
Subsystem of Path2Models BMID000000142795, a genome-scale metabolic model of Candidatus Kinetoplastibacterium crithidii TCC036E. It holds 2 reactions and 3 genes.
The model assigns no subsystems; reactions are grouped by the KEGG pathway of their KEGG reaction, so a group may be only a fragment of its pathway. Arrows are two-way because the pipeline did not curate directions.

1. L-Phenylalanine:2-oxoglutarate aminotransferase (MNXR32168_i), EC 2.6.1.1, 2.6.1.24, 2.6.1.42, 2.6.1.5, 2.6.1.57, 2.6.1.58, 2.6.1.60, 2.6.1.7, 2.6.1.9
   2-oxoglutarate + L-phenylalanine <=> keto-phenylpyruvate + L-glutamate  (intracellular)
   Genes: CDEE_0492 or CDEE_0235 or CDEE_0714

2. L-phenylalanine:pyruvate aminotransferase (MNXR8072_i), EC 2.6.1.58
   pyruvate + L-phenylalanine <=> keto-phenylpyruvate + L-alanine zwitterion  (intracellular)
   Genes: CDEE_0235 or CDEE_0492 or CDEE_0714

Genes: CDEE_0492, CDEE_0235, CDEE_0714